AGORA2 Streptococcus agalactiae BSU442: Nucleotide salvage pathway
Organism: Streptococcus agalactiae BSU442
4 reactions and 8 genes.

- Adenine + 5-Phospho-alpha-D-ribose 1-diphosphate => AMP + Diphosphate in the cytosol. Adenine Phosphoribosyltransferase (EC 2.4.2.7, 2.4.2.8), encoded by SAG0097_RS117165 or QOR44_RS06015. Rhea 16612; KEGG R00190; MetaNetX MNXR95482.
- Guanine + 5-Phospho-alpha-D-ribose 1-diphosphate => GMP + Diphosphate in the cytosol. Guanine Phosphoribosyltransferase (EC 2.4.2.22, 2.4.2.7, 2.4.2.8), encoded by hpt or SAG0097_RS117100. Rhea 25427; KEGG R01229; MetaNetX MNXR100409.
- Hypoxanthine + 5-Phospho-alpha-D-ribose 1-diphosphate => IMP + Diphosphate in the cytosol. Hypoxanthine Phosphoribosyltransferase (Hypoxanthine) (EC 2.4.2.8), encoded by hpt or SAG0097_RS117100. Rhea 17976; KEGG R01132; MetaNetX MNXR100752.
- 5-Phospho-alpha-D-ribose 1-diphosphate + uracil => Diphosphate + UMP in the cytosol. uracil phosphoribosyltransferase (EC 2.4.2.9), encoded by SAG0097_RS113395 and (upp or QOR44_RS02145 or SAG0097_RS115650 or SAG0097_RS113395). KEGG R00966; MetaNetX MNXR105142.